One subsystem of agita_genomic (mishakula-group/Dechloromonas_agitata_GSM), a genome-scale metabolic model of an organism or community that the file does not name: 12 reactions and 9 genes.
The model file names no subsystems; reactions are grouped by the subsystem or pathway that their identifiers have in BiGG, VMH, KEGG or MetaCyc, so a group may be only a fragment of its pathway.

reaction | equation | compartment | EC | gene rule | PMID
Acetyl-CoA:D-glucosamine-1-phosphate N-acetyltransferase | Acetyl-CoA0 [agitata_c] + D-Glucosamine1-phosphate0 [agitata_c] + 0.01 agitata_rxn03638_agitata_c0_agitata_c upper bound [fraction_reaction] → N-Acetyl-D-glucosamine1-phosphate0 [agitata_c] + CoA0 [agitata_c] + H+0 [agitata_c] | several | 2.3.1.157 | agitata_NZ_KI912532_1_626205_624850 | -
UTP:N-acetyl-alpha-D-glucosamine-1-phosphate uridylyltransferase | N-Acetyl-D-glucosamine1-phosphate0 [agitata_c] + UTP0 [agitata_c] + 0.01 agitata_rxn00293_agitata_c0_agitata_c upper bound [fraction_reaction] ⇌ PPi0 [agitata_c] + UDP-N-acetylglucosamine0 [agitata_c] + 0.01 agitata_rxn00293_agitata_c0_agitata_c lower bound [fraction_reaction] | several | 2.7.7.23 | agitata_NZ_KI912532_1_626205_624850 | -
UTP:beta-L-arabinose-1-phosphate uridylyltransferase | beta-L-Arabinose 1-phosphate0 [agitata_c] + UTP0 [agitata_c] + 0.01 agitata_rxn06306_agitata_c0_agitata_c upper bound [fraction_reaction] ⇌ PPi0 [agitata_c] + UDP-L-arabinose0 [agitata_c] + 0.01 agitata_rxn06306_agitata_c0_agitata_c lower bound [fraction_reaction] | several | 2.7.7.64, 2.7.7.9 | agitata_NZ_KI912532_1_2857514_2856669 | -
UDP-L-arabinose 4-epimerase | UDP-L-arabinose0 [agitata_c] + 0.01 agitata_rxn01075_agitata_c0_agitata_c upper bound [fraction_reaction] ⇌ UDP-xylose0 [agitata_c] + 0.01 agitata_rxn01075_agitata_c0_agitata_c lower bound [fraction_reaction] | several | 5.1.3.5 | agitata_NZ_KI912532_1_1341157_1342161 | -
UDP-N-acetyl-D-glucosamine:NAD+ 6-oxidoreductase | H2O0 [agitata_c] + 2 NAD0 [agitata_c] + UDP-N-acetylglucosamine0 [agitata_c] + 0.01 agitata_rxn00298_agitata_c0_agitata_c upper bound [fraction_reaction] ⇌ UDP-N-acetyl-D-glucosaminouronate0 [agitata_c] + 3 H+0 [agitata_c] + 2 NADH0 [agitata_c] + 0.01 agitata_rxn00298_agitata_c0_agitata_c lower bound [fraction_reaction] | several | 1.1.1.136 | agitata_NZ_KI912532_1_3259971_3261128 | -
UDP-N-acetylmuramate:NADP+ oxidoreductase | H+0 [agitata_c] + NADPH0 [agitata_c] + UDP-N-acetylglucosamine enolpyruvate0 [agitata_c] + 0.01 agitata_rxn02285_agitata_c0_agitata_c lower bound [fraction_reaction] → NADP0 [agitata_c] + UDP-MurNAc0 [agitata_c] | several | 1.3.1.98, 1.1.1.158 | agitata_NZ_KI912532_1_834036_835031 | -
UDP-N-acetylmuramate:NADP+ oxidoreductase | NAD0 + UDP-MurNAc0 → H+0 + NADH0 + UDP-N-acetylglucosamine enolpyruvate0 | agitata_c | 1.3.1.98, 1.1.1.158 | agitata_NZ_KI912532_1_834036_835031 | - Closed in the default model.
UDP-4-deoxy-4-formamido-L-arabinose:undecaprenyl-phosphate 4-deoxy-4-formamido-L-arabinosyltransferase | H+0 [agitata_c] + Undecaprenylphosphate0 [agitata_c] + UDP-L-Ara4FN0 [agitata_c] + 0.01 agitata_rxn07476_agitata_c0_agitata_c upper bound [fraction_reaction] ⇌ Undecaprenyl phosphate alpha-L-Ara4FN0 [agitata_c] + UDP0 [agitata_c] + 0.01 agitata_rxn07476_agitata_c0_agitata_c lower bound [fraction_reaction] | several | 2.4.2.53, 2.7.8.30 | - | -
N-Acetyl-D-glucosamine 1-phosphate 1,6-phosphomutase | N-Acetyl-D-glucosamine 6-phosphate0 [agitata_c] + 0.01 agitata_rxn01505_agitata_c0_agitata_c upper bound [fraction_reaction] ⇌ N-Acetyl-D-glucosamine1-phosphate0 [agitata_c] + 0.01 agitata_rxn01505_agitata_c0_agitata_c lower bound [fraction_reaction] | several | 5.4.2.3, 2.7.5.2 | agitata_NZ_KI912532_1_25316_23973 | -
chitobiose N-acetylglucosaminohydrolase | Chitobiose0 [agitata_c] + H2O0 [agitata_c] + 0.01 agitata_rxn15005_agitata_c0_agitata_c upper bound [fraction_reaction] → 2 N-Acetyl-beta-D-glucosamine0 [agitata_c] | several | 3.2.1.52, 3.2.1.29, 3.2.1.30 | agitata_NZ_KI912532_1_2714153_2715148 | -
ATP:N-acetyl-D-glucosamine 6-phosphotransferase | ATP0 [agitata_c] + N-Acetyl-beta-D-glucosamine0 [agitata_c] + 0.01 agitata_rxn15155_agitata_c0_agitata_c upper bound [fraction_reaction] → N-Acetyl-D-glucosamine 6-phosphate0 [agitata_c] + ADP0 [agitata_c] + H+0 [agitata_c] | several | 2.7.1.59 | agitata_NZ_KI912532_1_839601_840488 | -
ATP:D-glucosamine 6-phosphotransferase | ATP0 [agitata_c] + beta-D-Glucosamine0 [agitata_c] + 0.01 agitata_rxn15284_agitata_c0_agitata_c upper bound [fraction_reaction] → ADP0 [agitata_c] + D-Glucosamine phosphate0 [agitata_c] + H+0 [agitata_c] | several | 2.7.1.1, 2.7.1.2 | agitata_NZ_KI912532_1_1518176_1517277 | -

Subsystem: Amino sugar and nucleotide sugar metabolism